capricolum_protein (tomstoten/bionetwork_project): Cysteine and methionine metabolism
Organism: an organism or community that the file does not name
9 reactions and 6 genes.
The model file names no subsystems; reactions are grouped by the subsystem or pathway that their identifiers have in BiGG, VMH, KEGG or MetaCyc, so a group may be only a fragment of its pathway.
Gene identifiers with a prefix, such as mcp:MCAP_0733, appear to be sequence matches in KEGG and can belong to other species.

reaction | equation | compartment | EC | gene rule | PMID
rxn33352_c: L-Cysteine Hydrogen-Sulfide-Lyase (Deaminating; Pyruvate-Forming) | H2O + L-Cysteine => H2S + NH3 + Pyruvate + H+ | cytosol | 4.1.99.1, 4.4.1.1, 4.4.1.28 | mcp:MCAP_0733 | -
rxn01735_c: L-Cystine L-Cysteine-Lyase (Deaminating) | L-Cystine + H2O <=> Thiocysteine + NH3 + Pyruvate | cytosol | 4.4.1.1, 4.4.1.8 | mcp:MCAP_0733 | -
rxn30634_c: Beta-cystathionase | (2R)-2-azaniumyl-4-{[(2R)-2-azaniumyl-2-carboxylatoethyl]sulfanyl}butanoate + H2O => Homocysteine + NH3 + Pyruvate | cytosol | 4.4.1.8 | mcp:MCAP_0733 | -
rxn32249_c: 2-keto-4-methylthiobutyrate transamination | 4-methylthio 2-oxobutyrate + L-Glutamate <=> 2-Oxoglutarate + L-Methionine | cytosol | 2.6.1.5, 2.6.1.57 | mdv:C5Q96_00430 | -
rxn28979_c: Methionine Adenosyltransferase | L-Methionine + H2O + ATP => Phosphate + PPi + S-Adenosyl-L-methionine + H+ | cytosol | 2.5.1.6 | mcp:MCAP_0478 | -
rxn35283_c: DNA (cytosine-5-)-methyltransferase | DNA cytosine + S-Adenosyl-L-methionine <=> DNA 5-methylcytosine + S-Adenosyl-homocysteine + H+ | cytosol | 2.1.1.37 | paco:AACT_1065 | -
rxn00143_c: S-Adenosyl-L-homocysteine homocysteinylribohydrolase | H2O + S-Adenosyl-homocysteine <=> S-Ribosylhomocysteine + Adenine | cytosol | 3.2.2.9 | mcp:MCAP_0528 | -
rxn30734_c: 5'-methylthioadenosine nucleosidase | 5-Methylthioadenosine + H2O <=> 5-Methylthio-D-ribose + Adenine | cytosol | 3.2.2.16, 3.2.2.9 | mcp:MCAP_0528 | -
rxn02228_c: 3-Mercaptolactate:NAD+ oxidoreductase | 3-Mercaptolactate + NAD <=> Mercaptopyruvate + NADH + H+ | cytosol | 1.1.1.27 | mcp:MCAP_0439 | -